One subsystem of Path2Models BMID000000140703, a genome-scale metabolic model of Rhodopseudomonas palustris (strain HaA2): 6 reactions and 25 genes.
The model assigns no subsystems; reactions are grouped by the KEGG pathway of their KEGG reaction, so a group may be only a fragment of its pathway. Arrows are two-way because the pipeline did not curate directions.

1. R07897, EC 4.2.1.17, 4.2.1.74
   H2O + OPC4-trans-2-enoyl-CoA <-> OPC4-3-hydroxyacyl-CoA  (intracellular)
   Genes: MetaCyc_GHF1_565_MONOMER or MetaCyc_GHF1_1322_MONOMER or MetaCyc_GHF1_1705_MONOMER or MetaCyc_GHF1_1711_MONOMER or MetaCyc_GHF1_1766_MONOMER or MetaCyc_GHF1_2704_MONOMER or MetaCyc_GHF1_2738_MONOMER or MetaCyc_GHF1_3601_MONOMER or MetaCyc_GHF1_3680_MONOMER or MetaCyc_GHF1_4122_MONOMER or MetaCyc_GHF1_4513_MONOMER or MetaCyc_GHF1_112_MONOMER or MetaCyc_GHF1_563_MONOMER or MetaCyc_GHF1_714_MONOMER or MetaCyc_GHF1_1258_MONOMER or MetaCyc_GHF1_2139_MONOMER or MetaCyc_GHF1_2145_MONOMER or MetaCyc_GHF1_2148_MONOMER or MetaCyc_GHF1_3301_MONOMER or MetaCyc_GHF1_3622_MONOMER or MetaCyc_GHF1_3642_MONOMER or MetaCyc_GHF1_3646_MONOMER or MetaCyc_GHF1_3649_MONOMER or MetaCyc_GHF1_4714_MONOMER
   KEGG R07897

2. R07898, EC 1.1.1.211, 1.1.1.35
   H(+) + NADH(2-) + OPC4-3-ketoacyl-CoA <-> OPC4-3-hydroxyacyl-CoA + NAD(+)  (intracellular)
   Genes: MetaCyc_GHF1_4663_MONOMER
   KEGG R07898

3. R07890, EC 1.1.1.211, 1.1.1.35
   H(+) + NADH(2-) + OPC8-3-ketoacyl-CoA <-> OPC8-3-hydroxyacyl-CoA + NAD(+)  (intracellular)
   Genes: MetaCyc_GHF1_4663_MONOMER
   KEGG R07890

4. R07889, EC 4.2.1.17, 4.2.1.74
   H2O + OPC8-trans-2-enoyl-CoA <-> OPC8-3-hydroxyacyl-CoA  (intracellular)
   Genes: MetaCyc_GHF1_565_MONOMER or MetaCyc_GHF1_1322_MONOMER or MetaCyc_GHF1_1705_MONOMER or MetaCyc_GHF1_1711_MONOMER or MetaCyc_GHF1_1766_MONOMER or MetaCyc_GHF1_2704_MONOMER or MetaCyc_GHF1_2738_MONOMER or MetaCyc_GHF1_3601_MONOMER or MetaCyc_GHF1_3680_MONOMER or MetaCyc_GHF1_4122_MONOMER or MetaCyc_GHF1_4513_MONOMER or MetaCyc_GHF1_112_MONOMER or MetaCyc_GHF1_563_MONOMER or MetaCyc_GHF1_714_MONOMER or MetaCyc_GHF1_1258_MONOMER or MetaCyc_GHF1_2139_MONOMER or MetaCyc_GHF1_2145_MONOMER or MetaCyc_GHF1_2148_MONOMER or MetaCyc_GHF1_3301_MONOMER or MetaCyc_GHF1_3622_MONOMER or MetaCyc_GHF1_3642_MONOMER or MetaCyc_GHF1_3646_MONOMER or MetaCyc_GHF1_3649_MONOMER or MetaCyc_GHF1_4714_MONOMER
   KEGG R07889

5. R07894, EC 1.1.1.211, 1.1.1.35
   H(+) + NADH(2-) + OPC6-3-ketoacyl-CoA <-> OPC6-3-hydroxyacyl-CoA + NAD(+)  (intracellular)
   Genes: MetaCyc_GHF1_4663_MONOMER
   KEGG R07894

6. R07893, EC 4.2.1.17, 4.2.1.74
   H2O + OPC6-trans-2-enoyl-CoA <-> OPC6-3-hydroxyacyl-CoA  (intracellular)
   Genes: MetaCyc_GHF1_565_MONOMER or MetaCyc_GHF1_1322_MONOMER or MetaCyc_GHF1_1705_MONOMER or MetaCyc_GHF1_1711_MONOMER or MetaCyc_GHF1_1766_MONOMER or MetaCyc_GHF1_2704_MONOMER or MetaCyc_GHF1_2738_MONOMER or MetaCyc_GHF1_3601_MONOMER or MetaCyc_GHF1_3680_MONOMER or MetaCyc_GHF1_4122_MONOMER or MetaCyc_GHF1_4513_MONOMER or MetaCyc_GHF1_112_MONOMER or MetaCyc_GHF1_563_MONOMER or MetaCyc_GHF1_714_MONOMER or MetaCyc_GHF1_1258_MONOMER or MetaCyc_GHF1_2139_MONOMER or MetaCyc_GHF1_2145_MONOMER or MetaCyc_GHF1_2148_MONOMER or MetaCyc_GHF1_3301_MONOMER or MetaCyc_GHF1_3622_MONOMER or MetaCyc_GHF1_3642_MONOMER or MetaCyc_GHF1_3646_MONOMER or MetaCyc_GHF1_3649_MONOMER or MetaCyc_GHF1_4714_MONOMER
   KEGG R07893

Subsystem: alpha-Linolenic acid metabolism